Ascorbate and aldarate metabolism in Bartonella henselae (strain ATCC 49882 / Houston 1)
Subsystem of Path2Models BMID000000140845, a genome-scale metabolic model of Bartonella henselae (strain ATCC 49882 / Houston 1). It holds 2 reactions and 1 gene.
The model assigns no subsystems; reactions are grouped by the KEGG pathway of their KEGG reaction, so a group may be only a fragment of its pathway. Arrows are two-way because the pipeline did not curate directions.

1. 2,5-dioxopentanoate:NADP+ 5-oxidoreductase, EC 1.2.1.-, 1.2.1.26, 1.2.1.3
   H2O + NADP(+) + 2,5-dioxopentanoate <=> 2 H(+) + 2-oxoglutarate + NADPH  (intracellular)
   Genes: BH03830

2. D-Glucuronolactone:NAD+ oxidoreductase, EC 1.2.1.3
   3 H(+) + NADH(2-) + D-glucarate <=> D-glucurono-6,3-lactone + 2 H2O + NAD(+)  (intracellular)
   Genes: BH03830